Thiamine metabolism in Burkholderia xenovorans (strain LB400)
Subsystem of Path2Models BMID000000141567, a genome-scale metabolic model of Burkholderia xenovorans (strain LB400). It holds 11 reactions and 18 genes.
The model assigns no subsystems; reactions are grouped by the KEGG pathway of their KEGG reaction, so a group may be only a fragment of its pathway. Arrows are two-way because the pipeline did not curate directions.

1. glycine oxidase, EC 1.4.3.19
   2-iminoacetate <-> glycine  (intracellular)
   Genes: Bxe_A0383

2. L-cysteine:[ThiI] sulfurtransferase, EC 2.8.1.7
   L-cysteine zwitterion + [Enzyme]-cysteine <-> L-alanine zwitterion + [Enzyme]-S-sulfanylcysteine  (intracellular)
   Genes: Bxe_A1553 or Bxe_B1444 or Bxe_B1453 or Bxe_B1552 or Bxe_C0124

3. ATP:4-amino-2-methyl-5-phosphomethylpyrimidine phosphotransferase, EC 2.7.4.7
   2-Methyl-4-amino-5-hydroxymethylpyrimidine diphosphate + ADP <-> ATP + 4-amino-2-methyl-5-phosphonatomethylpyrimidine(2-)  (intracellular)
   Genes: Bxe_A1658 or Bxe_A3814 or MetaCyc_GJII_2869_MONOMER

4. ATP:4-amino-5-hydroxymethyl-2-methylpyrimidine 5-phosphotransferase, EC 2.7.1.49
   H(+) + ADP + 4-amino-2-methyl-5-phosphonatomethylpyrimidine(2-) <-> ATP + 4-amino-5-hydroxymethyl-2-methylpyrimidine  (intracellular)
   Genes: Bxe_A1658 or Bxe_A3814 or MetaCyc_GJII_656_MONOMER

5. R03472
   4-amino-5-hydroxymethyl-2-methylpyrimidine <-> 5-amino-1-(5-phosphonato-D-ribosyl)imidazol-3-ium  (intracellular)
   Genes: Bxe_A1449

6. 2-methyl-4-amino-5-hydroxymethylpyrimidine-diphosphate:4-methyl-5-(2-phosphoethyl)-thiazole 2-methyl-4-aminopyridine-5-methenyltransferase, EC 2.5.1.3
   H(+) + 2-Methyl-4-amino-5-hydroxymethylpyrimidine diphosphate + 4-methyl-5-(2-phosphonatooxyethyl)thiazole(2-) <-> diphosphate(3-) + thiamine(1+) monophosphate(2-)  (intracellular)
   Genes: Bxe_A0386 or MetaCyc_GJII_4171_MONOMER

7. ATP:thiamin-phosphate phosphotransferase, EC 2.7.4.16
   ATP + thiamine(1+) monophosphate(2-) <-> ADP + Thiamine diphosphate  (intracellular)
   Genes: Bxe_A0556 or MetaCyc_GJII_3125_MONOMER or MetaCyc_GJII_3994_MONOMER

8. Thiamin diphosphate phosphohydrolase, EC 3.6.1.15
   H2O + Thiamine diphosphate <-> H(+) + thiamine(1+) monophosphate(2-) + phosphate  (intracellular)
   Genes: Bxe_A0556

9. 1-Deoxy-D-xylulose-5-phosphate pyruvate-lyase (carboxylating), EC 2.2.1.7
   H(+) + pyruvate + D-glyceraldehyde 3-phosphate <-> CO(2) + 1-deoxy-D-xylulose 5-phosphate(2-)  (intracellular)
   Genes: Bxe_B2827 or MetaCyc_GJII_4810_MONOMER

10. ATP:4-methyl-5-(2-hydroxyethyl)-thiazole 2-phosphotransferase, EC 2.7.1.50
   H(+) + ADP + 4-methyl-5-(2-phosphonatooxyethyl)thiazole(2-) <-> ATP + 5-(2-hydroxyethyl)-4-methylthiazole  (intracellular)
   Genes: MetaCyc_GJII_4171_MONOMER

11. 2-(2-carboxy-4-methylthiazol-5-yl)ethyl phosphate isomerase, EC 5.3.99.10
   2-(2-carboxy-4-methylthiazol-5-yl)ethyl phosphate <-> (R,Z)- 2-(2-carboxy-4-methylthiazol-5(2H)-ylidene)ethyl phosphate  (intracellular)

Genes: Bxe_A0556, MetaCyc_GJII_3125_MONOMER, MetaCyc_GJII_3994_MONOMER, Bxe_A0383, Bxe_A1553, Bxe_B1444, Bxe_B1453, Bxe_B1552, Bxe_C0124, Bxe_A1449, Bxe_A1658, Bxe_A3814, MetaCyc_GJII_2869_MONOMER, MetaCyc_GJII_656_MONOMER, Bxe_A0386, MetaCyc_GJII_4171_MONOMER, Bxe_B2827, MetaCyc_GJII_4810_MONOMER